Aminosugar metabolism in Acinetobacter baumannii AB5256
Subsystem of AGORA2 Acinetobacter baumannii AB5256, a genome-scale metabolic model of Acinetobacter baumannii AB5256, version 2.01. It holds 7 reactions and 7 genes.

reaction | equation | compartment | EC | gene rule | PMID
Glutamine-Fructose-6-Phosphate Transaminase | D-Fructose 6-phosphate + L-glutamine -> D-Glucosamine 6-phosphate + L-glutamate | cytosol | 2.6.1.16 | 1116235.3.472.peg | -
UDP-N-Acetylglucosamine Diphosphorylase | N-Acetyl-D-glucosamine 1-phosphate + H+ + UTP -> Diphosphate + UDP-N-acetyl-alpha-D-glucosamine(2-) | cytosol | 2.7.7.23 | 1116235.3.471_5_4.peg | -
UDP-N-acetylglucosamine 2-epimerase | UDP-N-acetyl-alpha-D-glucosamine(2-) <-> UDP-N-acetyl-D-mannosamine | cytosol | 5.1.3.14 | H022_RS0118190 | -
UDP-N-acetyl-D-glucosamine 2-epimerase (Hydrolysis) | H2O + UDP-N-acetyl-alpha-D-glucosamine(2-) <-> N-acetyl-D-mannosamine + H+ + UDP | cytosol | 3.2.1.183, 5.1.3.14, 5.1.3.7 | H022_RS0118190 | -
UDP-N-Acetylglucosamine 4-Epimerase | UDP-N-acetyl-alpha-D-glucosamine(2-) <-> UDP-N-acetyl-D-galactosamine(2-) | cytosol | 5.1.3.7 | H022_RS0115160 or H022_RS0104410 | -
UDP-N-acetylglucosamine acyltransferase | (R)-3-Hydroxytetradecanoyl-[acyl-carrier protein] + UDP-N-acetyl-alpha-D-glucosamine(2-) <-> acyl carrier protein + UDP-3-O-(3-hydroxytetradecanoyl)-N-acetylglucosamine | cytosol | 2.3.1.129 | H022_RS0115040 | -
UDP-N-acetylglucosamine 1-carboxyvinyltransferase (EC 2.5.1.7) | Phosphoenolpyruvate + UDP-N-acetyl-alpha-D-glucosamine(2-) <-> phosphate + UDP-N-acetyl-3-O-(1-carboxyvinyl)-D-glucosamine | cytosol | 2.5.1.7 | H022_RS0107375 | -

Genes: 1116235.3.472.peg, H022_RS0118190, H022_RS0115160, H022_RS0104410, H022_RS0115040, H022_RS0107375, 1116235.3.471_5_4.peg